rBioNetDB (TheMEMOLab/SalmonMicrobialGenomeAtlas_SMGA): Folate Metabolism
Organism: an organism or community that the file does not name
55 reactions.
The model file names no subsystems; reactions are grouped by the subsystem or pathway that their identifiers have in BiGG, VMH, KEGG or MetaCyc, so a group may be only a fragment of its pathway.

reaction | equation | compartment | EC | gene rule | PMID
AKP1: Alkaline phosphatase  Dihydroneopterin | 3 H2O + 2-Amino-4-hydroxy-6-(erythro-1,2,3-trihydroxypropyl)dihydropteridine triphosphate => 2 H+ + 3 Phosphate + Dihydroneopterin | cytosol | 3.1.3.1 | - | -
DHNPA2 | Dihydroneopterin => Glycolaldehyde + 6-hydroxymethyl dihydropterin | cytosol | - | - | -
GCALDD: Glycolaldehyde dehydrogenase | H2O + Nicotinamide adenine dinucleotide + Glycolaldehyde => 2 H+ + Nicotinamide adenine dinucleotide - reduced + Glycolate C2H3O3 | cytosol | 1.2.1.21 | - | -
DAPMDH | H2O + Nicotinamide adenine dinucleotide phosphate + 26dap_M <=> Nicotinamide adenine dinucleotide phosphate - reduced + H+ + Ammonium + l2a6o | cytosol | - | - | -
FOMETR | H+ + 5-Formyltetrahydrofolate <=> H2O + 5,10-Methenyltetrahydrofolate | cytosol | - | - | -
FORTHFC | 2 H+ + 5-Formiminotetrahydrofolate <=> Ammonium + 5,10-Methenyltetrahydrofolate | cytosol | - | - | -
MTHFC: Methenyltetrahydrofolate cyclohydrolase | H2O + 5,10-Methenyltetrahydrofolate <=> H+ + 10-Formyltetrahydrofolate | cytosol | 1.5.1.15, 3.5.4.9 | - | -
FPGS7: Folylpolyglutamate synthetase (10fthf) | ATP C10H12N5O13P3 + 4 L-Glutamate + 10-Formyltetrahydrofolate => H+ + 3 H2O + ADP C10H12N5O10P2 + Phosphate + 10-formyltetrahydrofolate-[Glu](5) | cytosol | - | - | -
FPGS8: Folylpolyglutamate synthetase (10fthf) | ATP C10H12N5O13P3 + L-Glutamate + 10-formyltetrahydrofolate-[Glu](5) => H+ + ADP C10H12N5O10P2 + Phosphate + 10-formyltetrahydrofolate-[Glu](6) | cytosol | - | - | -
FPGS9: Folylpolyglutamate synthetase (10fthf) | ATP C10H12N5O13P3 + L-Glutamate + 10-formyltetrahydrofolate-[Glu](6) => H+ + ADP C10H12N5O10P2 + Phosphate + 10-formyltetrahydrofolate-[Glu](7) | cytosol | - | - | -
FTHFD: Formyltetrahydrofolate deformylase | H2O + 10-Formyltetrahydrofolate => H+ + 5,6,7,8-Tetrahydrofolate + Formate | cytosol | 3.5.1.10 | - | -
FDHFL | ATP C10H12N5O13P3 + Formate + 7,8-Dihydrofolate <=> ADP C10H12N5O10P2 + Phosphate + 10fdhf | cytosol | - | - | -
FTHFL | ATP C10H12N5O13P3 + 5,6,7,8-Tetrahydrofolate + Formate => ADP C10H12N5O10P2 + Phosphate + 10-Formyltetrahydrofolate | cytosol | - | - | -
FTHFDH: 10-formyltetrahydrofolate:NADP+ oxidoreductase | H2O + Nicotinamide adenine dinucleotide phosphate + 10-Formyltetrahydrofolate => Nicotinamide adenine dinucleotide phosphate - reduced + H+ + CO2 + 5,6,7,8-Tetrahydrofolate | cytosol | 1.5.1.6 | - | -
5MTHFGLUNFT | L-Glutamate + 5-Formyltetrahydrofolate <=> H+ + 5,6,7,8-Tetrahydrofolate + nforglu | cytosol | - | - | -
FOLR3 | 2 Nicotinamide adenine dinucleotide + 5,6,7,8-Tetrahydrofolate <=> H+ + 2 Nicotinamide adenine dinucleotide - reduced + Folate | cytosol | - | - | -
DHFOR2 | Nicotinamide adenine dinucleotide phosphate + 7,8-Dihydrofolate <=> Nicotinamide adenine dinucleotide phosphate - reduced + Folate | cytosol | - | - | -
FOLR2: Folate reductase | Nicotinamide adenine dinucleotide phosphate - reduced + Folate => Nicotinamide adenine dinucleotide phosphate + 7,8-Dihydrofolate | cytosol | 1.5.1.3 | - | -
FPGS4: Folylpolyglutamate synthetase (DHF) | ATP C10H12N5O13P3 + 4 L-Glutamate + 7,8-Dihydrofolate => H+ + 3 H2O + ADP C10H12N5O10P2 + Phosphate + Pentaglutamyl folate (DHF) | cytosol | - | - | -
FPGS5: Folylpolyglutamate  synthetase (DHF) | ATP C10H12N5O13P3 + L-Glutamate + Pentaglutamyl folate (DHF) => H+ + ADP C10H12N5O10P2 + Phosphate + Haxglutamyl folate (DHF) | cytosol | - | - | -
FPGS6: Folylpolyglutamate synthetase (DHF) | ATP C10H12N5O13P3 + L-Glutamate + Haxglutamyl folate (DHF) => H+ + ADP C10H12N5O10P2 + Phosphate + Heptaglutamyl folate (DHF) | cytosol | - | - | -
r0224 | H+ + Nicotinamide adenine dinucleotide - reduced + 7,8-Dihydrofolate => Nicotinamide adenine dinucleotide + 5,6,7,8-Tetrahydrofolate | cytosol | - | - | -
FPGS: Folylpolyglutamate synthetase | ATP C10H12N5O13P3 + 4 L-Glutamate + 5,6,7,8-Tetrahydrofolate => H+ + 3 H2O + ADP C10H12N5O10P2 + Phosphate + Pentaglutamyl folate (THF) | cytosol | - | - | -
FPGS2: Folylpolyglutamate synthetase | ATP C10H12N5O13P3 + L-Glutamate + Pentaglutamyl folate (THF) => H+ + ADP C10H12N5O10P2 + Phosphate + Hexaglutamyl folate (THF) | cytosol | - | - | -
FPGS3: Folylpolyglutamate synthetase | ATP C10H12N5O13P3 + L-Glutamate + Hexaglutamyl folate (THF) => H+ + ADP C10H12N5O10P2 + Phosphate + Heptaglutamyl folate (THF) | cytosol | - | - | -
r1383: Gamma-glutamyl hydrolase EC:3.4.19.9 | 6 H2O + Heptaglutamyl folate (THF) => 6 L-Glutamate + 5,6,7,8-Tetrahydrofolate | cytosol | - | - | -
FPGS_tm: Folylpolyglutamate synthetase TM | ATP C10H12N5O13P3 + L-Glutamate + 5,6,7,8-Tetrahydrofolate => H+ + ADP C10H12N5O10P2 + Phosphate + Tetrahydrofolyl Glu 2 C24H27N8O9 | cytosol | 6.3.2.17 | - | -
THFGLUS: TetrahydrofolateL glutamate gamma ligase  ADP forming | ATP C10H12N5O13P3 + L-Glutamate + 5,6,7,8-Tetrahydrofolate <=> H+ + ADP C10H12N5O10P2 + Phosphate + Tetrahydrofolyl Glu 2 C24H27N8O9 | cytosol | 6.3.2.17 | - | -
GLUFORT | L-Glutamate + 5-Formiminotetrahydrofolate <=> H+ + 5,6,7,8-Tetrahydrofolate + N-Formimidoyl-L-glutamate | cytosol | - | - | -
GLYCL: Glycine Cleavage System | Nicotinamide adenine dinucleotide + 5,6,7,8-Tetrahydrofolate + Glycine => Nicotinamide adenine dinucleotide - reduced + Ammonium + CO2 + 5,10-Methylenetetrahydrofolate | cytosol | 1.4.4.2, 1.8.1.4, 2.1.2.10 | - | -
5MTHFOX | Oxidized ferredoxin + 5-Methyltetrahydrofolate <=> H+ + Reduced ferredoxin + 5,10-Methylenetetrahydrofolate | cytosol | - | - | -
METFR | Nicotinamide adenine dinucleotide phosphate + 5-Methyltetrahydrofolate <=> Nicotinamide adenine dinucleotide phosphate - reduced + 2 H+ + 5,10-Methylenetetrahydrofolate | cytosol | - | - | -
MTHFD: Methylenetetrahydrofolate dehydrogenase (NADP) | Nicotinamide adenine dinucleotide phosphate + 5,10-Methylenetetrahydrofolate <=> Nicotinamide adenine dinucleotide phosphate - reduced + 5,10-Methenyltetrahydrofolate | cytosol | 1.5.1.5 | - | -
MTHFD2 | Nicotinamide adenine dinucleotide + 5,10-Methylenetetrahydrofolate <=> Nicotinamide adenine dinucleotide - reduced + 5,10-Methenyltetrahydrofolate | cytosol | 1.5.1.15 | - | -
THFHL | 2 H+ + 5,6,7,8-Tetrahydrofolate + N2-Formyl-N1-(5-phospho-D-ribosyl)glycinamide <=> H2O + 5,10-Methenyltetrahydrofolate + N1-(5-Phospho-D-ribosyl)glycinamide | cytosol | - | - | -
MTHFR2: 5,10-methylenetetrahydrofolate reductase (NADH) | 2 H+ + Nicotinamide adenine dinucleotide - reduced + 5,10-Methylenetetrahydrofolate => Nicotinamide adenine dinucleotide + 5-Methyltetrahydrofolate | cytosol | 1.5.1.20 | - | -
5MTHFCL | O2 + ADP C10H12N5O10P2 + Phosphate + 5-Methyltetrahydrofolate => 2 H2O + ATP C10H12N5O13P3 + 10-Formyltetrahydrofolate | cytosol | - | - | -
r0792 | Nicotinamide adenine dinucleotide + 5-Methyltetrahydrofolate <=> 2 H+ + Nicotinamide adenine dinucleotide - reduced + 5,10-Methylenetetrahydrofolate | cytosol | - | - | -
MTHFR3: 5 10 methylenetetrahydrofolatereductase  NADPH | Nicotinamide adenine dinucleotide phosphate - reduced + 2 H+ + 5,10-Methylenetetrahydrofolate => Nicotinamide adenine dinucleotide phosphate + 5-Methyltetrahydrofolate | cytosol | 1.5.1.20 | - | -
r1382: Folylpolyglutamyl synthetase EC:6.3.2.17 | 6 ATP C10H12N5O13P3 + 6 L-Glutamate + 5,6,7,8-Tetrahydrofolate => 6 H+ + 6 ADP C10H12N5O10P2 + 6 Phosphate + Heptaglutamyl folate (THF) | cytosol | - | - | -
r0512: Dihydrofolate:NAD+ oxidoreductase Folate biosynthesis EC:1.5.1.3 | Nicotinamide adenine dinucleotide + 7,8-Dihydrofolate <=> Nicotinamide adenine dinucleotide - reduced + Folate | cytosol | 1.5.1.3 | - | -
FOLRrev | 2 Nicotinamide adenine dinucleotide phosphate - reduced + H+ + Folate => 2 Nicotinamide adenine dinucleotide phosphate + 5,6,7,8-Tetrahydrofolate | cytosol | - | - | -
FTCD: Formimidoyltransferase cyclodeaminase reversible | 2 H+ + 5-Formiminotetrahydrofolate => Ammonium + 5,10-Methenyltetrahydrofolate | cytosol | 4.3.1.4 | - | -
FTHFCL: 5 formethyltetrahydrofolate cyclo ligase | ATP C10H12N5O13P3 + 5-Formyltetrahydrofolate => ADP C10H12N5O10P2 + Phosphate + 5,10-Methenyltetrahydrofolate | cytosol | 6.3.3.2 | - | -
GGH_10FTHF7GLUe: Gamma-glutamyl hydrolase (10FTHF7GLU), extracellular | H2O + 10-formyltetrahydrofolate-[Glu](7) => L-Glutamate + 10-formyltetrahydrofolate-[Glu](6) | extracellular space | - | - | -
GGH_10FTHF6GLUe: Gamma-glutamyl hydrolase (10FTHF6GLU), extracellular | H2O + 10-formyltetrahydrofolate-[Glu](6) => L-Glutamate + 10-formyltetrahydrofolate-[Glu](5) | extracellular space | - | - | -
GGH_10FTHF5GLUe: Gamma-glutamyl hydrolase (10FTHF5GLU), extracellular | 4 H2O + 10-formyltetrahydrofolate-[Glu](5) => 4 L-Glutamate + 10-Formyltetrahydrofolate | extracellular space | - | - | -
GGH_7DHFe: Gamma-glutamyl hydrolase (7DHF), extracellular | H2O + Heptaglutamyl folate (DHF) => L-Glutamate + Haxglutamyl folate (DHF) | extracellular space | - | - | -
GGH_6DHFe: Gamma-glutamyl hydrolase (6DHF), extracellular | H2O + Haxglutamyl folate (DHF) => L-Glutamate + Pentaglutamyl folate (DHF) | extracellular space | - | - | -
GGH_5DHFe: Gamma-glutamyl hydrolase (5DHF), extracellular | 4 H2O + Pentaglutamyl folate (DHF) => 4 L-Glutamate + 7,8-Dihydrofolate | extracellular space | - | - | -
GGH_7THFe: Gamma-glutamyl hydrolase (7THF), extracellular | H2O + Heptaglutamyl folate (THF) => L-Glutamate + Hexaglutamyl folate (THF) | extracellular space | - | - | -
GGH_6THFe: Gamma-glutamyl hydrolase (6THF), extracellular | H2O + Hexaglutamyl folate (THF) => L-Glutamate + Pentaglutamyl folate (THF) | extracellular space | - | - | -
GGH_5THFe: Gamma-glutamyl hydrolase (5THF), extracellular | 4 H2O + Pentaglutamyl folate (THF) => 4 L-Glutamate + 5,6,7,8-Tetrahydrofolate | extracellular space | - | - | -
HPPK: 2-amino-4-hydroxy-6-hydroxymethyldihydropteridine diphosphokinase | ATP C10H12N5O13P3 + 2 Amino 4 hydroxy 6 hydroxymethyl 7 8 dihydropteridine C7H9N5O2 => H+ + AMP C10H12N5O7P + 2 Amino 4 hydroxy 6 hydroxymethyl 7 8 dihydropteridine diphosphate C7H8N5O8P2 | cytosol | - | - | -
FOLD3: Dihydropteroate synthase | 4-Aminobenzoate + 2 Amino 4 hydroxy 6 hydroxymethyl 7 8 dihydropteridine diphosphate C7H8N5O8P2 => Diphosphate + Dihydropteroate | cytosol | 2.5.1.15 | - | -